Nitrogen metabolism in Clostridium leptum DSM 753
Subsystem of EMBL GEMs Clostridium leptum DSM 753, a genome-scale metabolic model of Clostridium leptum DSM 753. It holds 3 reactions.
The model file names no subsystems; reactions are grouped by the subsystem or pathway that their identifiers have in BiGG, VMH, KEGG or MetaCyc, so a group may be only a fragment of its pathway.

- 2 H+ + 2 Nitric oxide + 2 Rubredoxin reduced -> H2O + Nitrous oxide + 2 Rubredoxin oxidized in the cytosol. Nitric oxide reductase (rubredoxin), no gene assigned.
- 3 Ubiquinol-8 [cytosol] + 2 H+ [periplasm] + Nitrite [periplasm] -> 3 Ubiquinone-8 [cytosol] + 2 H2O [periplasm] + Ammonium [periplasm]. Nitrite Reductase (Ubiquinole-8, periplasm), no gene assigned.
- 3 Menaquinol 8 [cytosol] + 2 H+ [periplasm] + Nitrite [periplasm] -> 3 Menaquinone 8 [cytosol] + 2 H2O [periplasm] + Ammonium [periplasm]. Nitrite Reductase (Menaquinole-8, periplasm), no gene assigned.